communityA_1297617_3_modelXA_525362_3_model (LuisSoares/MMinte): Reactions with no subsystem (part 9 of 12)
Organism: Intestinimonas butyriciproducens
1979 reactions and 1047 genes.

1302. S Adenosyl L methionine uroporphyrin III C methyltransferase (modelB_rxn02774_c0)
   NAD + Precorrin 2 => NADH + 2 H + Sirohydrochlorin  (cytosol_0)
   Genes: unknown gene

1303. S Adenosyl L methionine uroporphyrin III C methyltransferase (modelB_rxn02056_c0)
   Sirohydrochlorin + Fe2 => 2 H + Siroheme  (cytosol_0)
   Genes: unknown gene

1304. S adenosyl L methionine 3 all trans octaprenylbenzene 1 2 diol 2 O methyltransferase (modelB_rxn03395_c0)
   S Adenosyl L methionine + 2 Octaprenyl 6 hydroxyphenol => S Adenosyl homocysteine + H + 2 Octaprenyl 6 methoxyphenol  (cytosol_0)
   Genes: unknown gene

1305. 2 octaprenyl 6 methoxyphenol hydroxylase (modelB_rxn12224_c0)
   O2 + 2 Octaprenyl 6 methoxyphenol => H2O + 2 Octaprenyl 6 methoxy 1 4 benzoquinone  (cytosol_0)
   Genes: unknown gene

1306. L Histidinol NAD oxidoreductase (modelB_rxn00859_c0)
   H2O + 2 NAD + L Histidinol <=> 2 NADH + 3 H + L Histidine  (cytosol_0)
   Genes: fig|525362.3.peg.1754

1307. ATP L aspartate 4 phosphotransferase (modelB_rxn00337_c0)
   ATP + L Aspartate <=> ADP + 4 Phospho L aspartate  (cytosol_0)
   Genes: ((fig|525362.3.peg.1414) or (fig|525362.3.peg.319)) or (fig|525362.3.peg.249)

1308. L Aspartate 4 semialdehyde NADP oxidoreductase phosphorylating (modelB_rxn01643_c0)
   NADPH + H + 4 Phospho L aspartate => NADP + Phosphate + L Aspartate4 semialdehyde  (cytosol_0)
   Genes: (fig|525362.3.peg.1189) or (fig|525362.3.peg.1189)

1309. L Homoserine NAD oxidoreductase (modelB_rxn01301_c0)
   NAD + L Homoserine <=> NADH + H + L Aspartate4 semialdehyde  (cytosol_0)
   Genes: (fig|525362.3.peg.568) or (fig|525362.3.peg.568)

1310. L homoserine NADP oxidoreductase (modelB_rxn01302_c0)
   NADP + L Homoserine <=> NADPH + H + L Aspartate4 semialdehyde  (cytosol_0)
   Genes: (fig|525362.3.peg.568) or (fig|525362.3.peg.568)

1311. N Formyl L aspartate amidohydrolase (modelB_rxn00376_c0)
   H2O + N Formyl L aspartate <=> L Aspartate + Formate  (cytosol_0)
   Genes: fig|525362.3.peg.1918

1312. 1 5 Phosphoribosyl 5 amino 4 carboxyimidazole L aspartate ligase ADP forming (modelB_rxn03147_c0)
   ATP + L Aspartate + 5 Phosphoribosyl 4 carboxy 5 aminoimidazole => ADP + Phosphate + H + SAICAR  (cytosol_0)
   Genes: (fig|525362.3.peg.1213) or (fig|525362.3.peg.1208)

1313. L arogenate 2 oxoglutarate aminotransferase (modelB_rxn01270_c0)
   Oxaloacetate + Pretyrosine <=> L Aspartate + Prephenate  (cytosol_0)
   Genes: fig|525362.3.peg.1761

1314. carbamoyl phosphate L aspartate carbamoyltransferase (modelB_rxn01018_c0)
   L Aspartate + Carbamoylphosphate => Phosphate + H + N Carbamoyl L aspartate  (cytosol_0)
   Genes: fig|525362.3.peg.943

1315. S dihydroorotate amidohydrolase (modelB_rxn01465_c0)
   H2O + S Dihydroorotate <=> H + N Carbamoyl L aspartate  (cytosol_0)
   Genes: fig|525362.3.peg.944

1316. L aspartate oxygen oxidoreductase (modelB_rxn00338_c0)
   O2 + L Aspartate => H2O2 + H + Iminoaspartate  (cytosol_0)
   Genes: fig|525362.3.peg.1600

1317. Prephenate NAD oxidoreductasedecarboxylating (modelB_rxn01268_c0)
   NAD + Prephenate => NADH + CO2 + p hydroxyphenylpyruvate  (cytosol_0)
   Genes: fig|525362.3.peg.436

1318. Prephenate NADP oxidoreductasedecarboxylating (modelB_rxn01269_c0)
   NADP + Prephenate => NADPH + CO2 + p hydroxyphenylpyruvate  (cytosol_0)
   Genes: fig|525362.3.peg.436

1319. propanoyl CoA formate C propanoyltransferase (modelB_rxn04794_c0)
   CoA + 2 Oxobutyrate <=> Formate + Propionyl CoA  (cytosol_0)
   Genes: fig|525362.3.peg.465

1320. Acetyl CoA formate C acetyltransferase (modelB_rxn00157_c0)
   Acetyl CoA + Formate <=> CoA + Pyruvate  (cytosol_0)
   Genes: (fig|525362.3.peg.465) or (fig|525362.3.peg.466)

1321. L Alanine 2 oxoglutarate aminotransferase (modelB_rxn00191_c0)
   Pyruvate + L Glutamate => 2 Oxoglutarate + L Alanine  (cytosol_0)
   Genes: unknown gene

1322. L Phenylalanine 2 oxoglutarate aminotransferase (modelB_rxn00493_c0)
   2 Oxoglutarate + L Phenylalanine <=> L Glutamate + Phenylpyruvate  (cytosol_0)
   Genes: ((fig|525362.3.peg.29) or (fig|525362.3.peg.1761)) and (fig|525362.3.peg.1761)

1323. 7 8 dihydropteroate L glutamate ligase ADP forming (modelB_rxn01603_c0)
   ATP + L Glutamate + Dihydropteroate => ADP + Phosphate + H + Dihydrofolate  (cytosol_0)
   Genes: (fig|525362.3.peg.1398) and (fig|525362.3.peg.1398)

1324. glutathione gamma glutamylaminopeptidase (modelB_rxn00350_c0)
   L Glutamate + Cys Gly => H2O + GSH  (cytosol_0)
   Genes: unknown gene

1325. Thiosulfate thiol sulfurtransferase (modelB_rxn06060_c0)
   2 GSH + H2S2O3 <=> H + Sulfite + Oxidized glutathione + H2S  (cytosol_0)
   Genes: fig|525362.3.peg.1437

1326. 2 hydroxybiphenyl 2 sulfinate sulfohydrolase (modelB_rxn05060_c0)
   H2O + 2 Hydroxybiphenyl 2 sulfinate <=> Sulfite + 2 Biphenylol  (cytosol_0)
   Genes: (fig|525362.3.peg.1651) or (fig|525362.3.peg.356) or (fig|525362.3.peg.1865)

1327. O3 acetyl L serine hydrogen sulfide 2 amino 2 carboxyethyltransferase (modelB_rxn00649_c0)
   H2S + O Acetyl L serine => Acetate + L Cysteine  (cytosol_0)
   Genes: fig|525362.3.peg.459

1328. O4 succinyl L homoserine hydrogen sulfide S 3 amino 3 carboxypropyltransferase (modelB_rxn05957_c0)
   H2S + O Succinyl L homoserine => Succinate + Homocysteine  (cytosol_0)
   Genes: fig|525362.3.peg.143

1329. O acetyl L homoserine hydrogen sulfide S 3 amino 3 carboxypropyltransferase (modelB_rxn00952_c0)
   H2S + O Acetyl L homoserine => Acetate + Homocysteine  (cytosol_0)
   Genes: fig|525362.3.peg.143

1330. menaquinone biosynthesis protein related (modelB_rxn04675_c0)
   2 Oxoglutarate + H + Isochorismate => CO2 + Pyruvate + SHCHC  (cytosol_0)
   Genes: unknown gene

1331. 1R 6R 6 hydroxy 2 succinylcyclohexa 2 4 diene 1 carboxylate hydrolyase 2 succinylbenzoate forming (modelB_rxn02832_c0)
   SHCHC => H2O + Succinylbenzoate  (cytosol_0)
   Genes: unknown gene

1332. O Succinylbenzoate CoA ligase AMP forming (modelB_rxn02831_c0)
   ATP + CoA + Succinylbenzoate => PPi + AMP + H + Succinylbenzoyl CoA  (cytosol_0)
   Genes: unknown gene

1333. O Succinylbenzoyl CoA 1 4 dihydroxy 2 naphthoate lyase (modelB_rxn02898_c0)
   Succinylbenzoyl CoA => CoA + 1 4 Dihydroxy 2 naphthoate  (cytosol_0)
   Genes: unknown gene

1334. 1 4 dihydroxy 2 naphthoate octaprenyltransferase (modelB_rxn08333_c0)
   1 4 Dihydroxy 2 naphthoate + Farnesylfarnesylgeraniol => CO2 + PPi + 2 Demethylmenaquinol 8  (cytosol_0)
   Genes: unknown gene

1335. 3alpha 7alpha 12alpha trihydroxy 5beta cholanoyl CoA propanoyl CoA C acyltransferase (modelB_rxn02639_c0)
   Propionyl CoA + Choloyl CoA <=> CoA + 3alpha 7alpha 12alpha Trihydroxy 5beta 24 oxocholestanoyl CoA  (cytosol_0)
   Genes: fig|525362.3.peg.1657

1336. propanoyl CoA phosphate propanoyltransferase (modelB_rxn00670_c0)
   Phosphate + Propionyl CoA <=> CoA + Propionyl phosphate  (cytosol_0)
   Genes: fig|525362.3.peg.1747

1337. ATP propanoate phosphotransferase (modelB_rxn00985_c0)
   ATP + Propionate <=> ADP + Propionyl phosphate  (cytosol_0)
   Genes: (fig|525362.3.peg.1113) or (fig|525362.3.peg.2060)

1338. Propanoyl CoA acetyl CoA C acyltransferase (modelB_rxn14138_c0)
   Propionyl CoA + Chenodeoxycholoyl CoA <=> CoA + 3alpha 7alpha Dihydroxy 5beta 24 oxocholestanoyl CoA  (cytosol_0)
   Genes: fig|525362.3.peg.1657

1339. 5 phosphoribosylamine diphosphate phospho alpha D ribosyltransferase glutamate amidating (modelB_rxn00790_c0)
   H2O + L Glutamine + PRPP => PPi + L Glutamate + H + 5 Phosphoribosylamine  (cytosol_0)
   Genes: (fig|525362.3.peg.1209) or (fig|525362.3.peg.1238)

1340. UTP L glutamine amido ligase ADP forming (modelB_rxn00412_c0)
   H2O + ATP + L Glutamine + UTP => ADP + Phosphate + L Glutamate + CTP + 2 H  (cytosol_0)
   Genes: (fig|525362.3.peg.1889) or (fig|525362.3.peg.1864)

1341. isohexadecanoyl phosphatidate cytidylyltransferase (modelB_rxn10225_c0)
   CTP + 1 2 diisohexadecanoyl sn glycerol 3 phosphate <=> PPi + H + CDP 1 2 diisohexadecanoylglycerol  (cytosol_0)
   Genes: fig|525362.3.peg.880

1342. isohexadecanoyl CDPdiacylglycerol serine O phosphatidyltransferase (modelB_rxn10231_c0)
   L Serine + CDP 1 2 diisohexadecanoylglycerol => CMP + 2 H + Diisohexadecanoylphosphatidylserine  (cytosol_0)
   Genes: fig|525362.3.peg.1231

1343. isohexadecanoyl phosphatidylserine decarboxylase (modelB_rxn10237_c0)
   2 H + Diisohexadecanoylphosphatidylserine <=> CO2 + Diisohexadecanoylphosphatidylethanolamine  (cytosol_0)
   Genes: fig|525362.3.peg.1232

1344. isohexadecanoyl CDPdiacylglycerol sn glycerol 3 phosphate 3 phosphatidyltransferase (modelB_rxn10264_c0)
   Glycerol 3 phosphate + CDP 1 2 diisohexadecanoylglycerol <=> CMP + Diisohexadecanoylphosphatidylglycerophosphate  (cytosol_0)
   Genes: fig|525362.3.peg.1246

1345. isohexadecanoyl Phosphatidylglycerophosphate phosphohydrolase (modelB_rxn10270_c0)
   H2O + Diisohexadecanoylphosphatidylglycerophosphate => Phosphate + H + Diisohexadecanoylphosphatidylglycerol  (cytosol_0)
   Genes: fig|525362.3.peg.1607

1346. isohexadecanoyl cardiolipin synthase (modelB_rxn10342_c0)
   2 Diisohexadecanoylphosphatidylglycerol <=> Glycerol + Isohexadecanoylcardiolipin B subtilis  (cytosol_0)
   Genes: (fig|525362.3.peg.1620) or (fig|525362.3.peg.1410)

1347. isoheptadecanoyl cardiolipin synthase (modelB_rxn10337_c0)
   2 Diisoheptadecanoylphosphatidylglycerol <=> Glycerol + Isoheptadecanoylcardiolipin B subtilis  (cytosol_0)
   Genes: (fig|525362.3.peg.1620) or (fig|525362.3.peg.1410)

1348. myristoyl cardiolipin synthase (modelB_rxn10335_c0)
   2 Phosphatidylglycerol ditetradecanoyl <=> Glycerol + Myristoylcardiolipin B subtilis  (cytosol_0)
   Genes: (fig|525362.3.peg.1620) or (fig|525362.3.peg.1410)

1349. isopentadecanoyl cardiolipin synthase (modelB_rxn10340_c0)
   2 Diisopentadecanoylphosphatidylglycerol <=> Glycerol + Isopentadecanoylcardiolipin B subtilis  (cytosol_0)
   Genes: (fig|525362.3.peg.1620) or (fig|525362.3.peg.1410)

1350. palmitoyl cardiolipin synthase (modelB_rxn10334_c0)
   2 Phosphatidylglycerol dihexadecanoyl <=> Glycerol + Palmitoylcardiolipin B subtilis  (cytosol_0)
   Genes: (fig|525362.3.peg.1620) or (fig|525362.3.peg.1410)

1351. isotetradecanoyl cardiolipin synthase (modelB_rxn10339_c0)
   2 Diisotetradecanoylphosphatidylglycerol <=> Glycerol + Isotetradecanoylcardiolipin B subtilis  (cytosol_0)
   Genes: (fig|525362.3.peg.1620) or (fig|525362.3.peg.1410)

1352. anteisopentadecanoyl cardiolipin synthase (modelB_rxn10341_c0)
   2 Dianteisopentadecanoylphosphatidylglycerol <=> Glycerol + Anteisopentadecanoylcardiolipin B subtilis  (cytosol_0)
   Genes: (fig|525362.3.peg.1620) or (fig|525362.3.peg.1410)

1353. CDP diacylglycerol synthetase n C14 1 (modelB_rxn08308_c0)
   CTP + 1 2 ditetradec 7 enoyl sn glycerol 3 phosphate <=> PPi + H + CDP 1 2 ditetradec 7 enoylglycerol  (cytosol_0)
   Genes: fig|525362.3.peg.880

1354. Phosphatidylglycerol synthase n C14 1 (modelB_rxn09110_c0)
   Glycerol 3 phosphate + CDP 1 2 ditetradec 7 enoylglycerol <=> CMP + Phosphatidylglycerophosphate ditetradec 7 enoyl  (cytosol_0)
   Genes: fig|525362.3.peg.1246

1355. phosphatidylglycerol phosphate phosphatase periplasm n C14 1 (modelB_rxn09103_c0)
   H2O + Phosphatidylglycerophosphate ditetradec 7 enoyl => Phosphate + H + Phosphatidylglycerol ditetradec 7 enoyl  (cytosol_0)
   Genes: fig|525362.3.peg.1607

1356. Phosphatidylserine syntase n C14 1 (modelB_rxn09207_c0)
   L Serine + CDP 1 2 ditetradec 7 enoylglycerol => CMP + 2 H + phosphatidylserine ditetradec 7 enoyl  (cytosol_0)
   Genes: fig|525362.3.peg.1231

1357. Phosphatidylserine decarboxylase n C14 1 (modelB_rxn09199_c0)
   2 H + phosphatidylserine ditetradec 7 enoyl <=> CO2 + phosphatidylethanolamine ditetradec 7 enoyl  (cytosol_0)
   Genes: fig|525362.3.peg.1232

1358. CTP ethanolamine phosphate cytidylyltransferase (modelB_rxn02961_c0)
   CTP + Ciliatine <=> PPi + H + CMPciliatine  (cytosol_0)
   Genes: fig|525362.3.peg.1151

1359. isotetradecanoyl phosphatidate cytidylyltransferase (modelB_rxn10222_c0)
   CTP + 1 2 diisotetradecanoyl sn glycerol 3 phosphate <=> PPi + H + CDP 1 2 diisotetradecanoylglycerol  (cytosol_0)
   Genes: fig|525362.3.peg.880

1360. isotetradecanoyl CDPdiacylglycerol serine O phosphatidyltransferase (modelB_rxn10228_c0)
   L Serine + CDP 1 2 diisotetradecanoylglycerol => CMP + 2 H + Diisotetradecanoylphosphatidylserine  (cytosol_0)
   Genes: fig|525362.3.peg.1231

1361. isotetradecanoyl phosphatidylserine decarboxylase (modelB_rxn10234_c0)
   2 H + Diisotetradecanoylphosphatidylserine <=> CO2 + Diisotetradecanoylphosphatidylethanolamine  (cytosol_0)
   Genes: fig|525362.3.peg.1232

1362. isotetradecanoyl CDPdiacylglycerol sn glycerol 3 phosphate 3 phosphatidyltransferase (modelB_rxn10261_c0)
   Glycerol 3 phosphate + CDP 1 2 diisotetradecanoylglycerol <=> CMP + Diisotetradecanoylphosphatidylglycerophosphate  (cytosol_0)
   Genes: fig|525362.3.peg.1246

1363. isotetradecanoyl Phosphatidylglycerophosphate phosphohydrolase (modelB_rxn10267_c0)
   H2O + Diisotetradecanoylphosphatidylglycerophosphate => Phosphate + H + Diisotetradecanoylphosphatidylglycerol  (cytosol_0)
   Genes: fig|525362.3.peg.1607

1364. CDP diacylglycerol synthetase n C18 0 (modelB_rxn08311_c0)
   CTP + 1 2 dioctadecanoyl sn glycerol 3 phosphate <=> PPi + H + CDP 1 2 dioctadecanoylglycerol  (cytosol_0)
   Genes: fig|525362.3.peg.880

1365. Phosphatidylserine syntase n C18 0 (modelB_rxn09210_c0)
   L Serine + CDP 1 2 dioctadecanoylglycerol => CMP + 2 H + phosphatidylserine dioctadecanoyl  (cytosol_0)
   Genes: fig|525362.3.peg.1231

1366. Phosphatidylserine decarboxylase n C18 0 (modelB_rxn09202_c0)
   2 H + phosphatidylserine dioctadecanoyl <=> CO2 + phosphatidylethanolamine dioctadecanoyl  (cytosol_0)
   Genes: fig|525362.3.peg.1232

1367. Phosphatidylglycerol synthase n C18 0 (modelB_rxn09113_c0)
   Glycerol 3 phosphate + CDP 1 2 dioctadecanoylglycerol <=> CMP + Phosphatidylglycerophosphate dioctadecanoyl  (cytosol_0)
   Genes: fig|525362.3.peg.1246

1368. phosphatidylglycerol phosphate phosphatase periplasm n C18 0 (modelB_rxn09106_c0)
   H2O + Phosphatidylglycerophosphate dioctadecanoyl => Phosphate + H + Phosphatidylglycerol dioctadecanoyl  (cytosol_0)
   Genes: fig|525362.3.peg.1607

1369. CTP ethanolamine phosphate cytidylyltransferase (modelB_rxn01479_c0)
   CTP + Phosphoethanolamine <=> PPi + CDPethanolamine  (cytosol_0)
   Genes: fig|525362.3.peg.1151

1370. R07384 (modelB_rxn07261_c0)
   CMP + 2 H + Plasmenylethanolamine <=> CDPethanolamine + 1 Alkenyl 2 acylglycerol  (cytosol_0)
   Genes: fig|525362.3.peg.1421

1371. CDPethanolamine 1 alkyl 2 acylglycerol ethanolaminephosphotransferase (modelB_rxn07100_c0)
   CDPethanolamine + 1 Alkyl 2 acylglycerol <=> CMP + 2 H + 1 Alkyl 2 acylglycerophosphoethanolamine  (cytosol_0)
   Genes: fig|525362.3.peg.1421

1372. CDP diacylglycerol synthetase n C12 0 (modelB_rxn08306_c0)
   CTP + 1 2 didodecanoyl sn glycerol 3 phosphate <=> PPi + H + CDP 1 2 didodecanoylglycerol  (cytosol_0)
   Genes: fig|525362.3.peg.880

1373. Phosphatidylserine syntase n C12 0 (modelB_rxn09205_c0)
   L Serine + CDP 1 2 didodecanoylglycerol => CMP + 2 H + phosphatidylserine didodecanoyl  (cytosol_0)
   Genes: fig|525362.3.peg.1231

1374. Phosphatidylserine decarboxylase n C12 0 (modelB_rxn09197_c0)
   2 H + phosphatidylserine didodecanoyl <=> CO2 + phosphatidylethanolamine didodecanoyl  (cytosol_0)
   Genes: fig|525362.3.peg.1232

1375. Phosphatidylglycerol synthase n C12 0 (modelB_rxn09108_c0)
   Glycerol 3 phosphate + CDP 1 2 didodecanoylglycerol <=> CMP + Phosphatidylglycerophosphate didodecanoyl  (cytosol_0)
   Genes: fig|525362.3.peg.1246

1376. phosphatidylglycerol phosphate phosphatase periplasm n C14 0 (modelB_rxn09101_c0)
   H2O + Phosphatidylglycerophosphate didodecanoyl => Phosphate + H + Phosphatidylglycerol didodecanoyl  (cytosol_0)
   Genes: fig|525362.3.peg.1607

1377. CDP diacylglycerol synthetase n C16 1 (modelB_rxn08310_c0)
   CTP + 1 2 dihexadec 9 enoyl sn glycerol 3 phosphate <=> PPi + H + CDP 1 2 dihexadec 9 enoylglycerol  (cytosol_0)
   Genes: fig|525362.3.peg.880

1378. Phosphatidylserine syntase n C16 1 (modelB_rxn09209_c0)
   L Serine + CDP 1 2 dihexadec 9 enoylglycerol => CMP + 2 H + phosphatidylserine dihexadec 9 enoyl  (cytosol_0)
   Genes: fig|525362.3.peg.1231

1379. Phosphatidylserine decarboxylase n C16 1 (modelB_rxn09201_c0)
   2 H + phosphatidylserine dihexadec 9 enoyl <=> CO2 + phosphatidylethanolamine dihexadec 9enoyl  (cytosol_0)
   Genes: fig|525362.3.peg.1232

1380. Phosphatidylglycerol synthase n C16 1 (modelB_rxn09112_c0)
   Glycerol 3 phosphate + CDP 1 2 dihexadec 9 enoylglycerol <=> CMP + Phosphatidylglycerophosphate dihexadec 9 enoyl  (cytosol_0)
   Genes: fig|525362.3.peg.1246

1381. phosphatidylglycerol phosphate phosphatase periplasm n C16 1 (modelB_rxn09105_c0)
   H2O + Phosphatidylglycerophosphate dihexadec 9 enoyl => Phosphate + H + Phosphatidylglycerol dihexadec 9 enoyl  (cytosol_0)
   Genes: fig|525362.3.peg.1607

1382. anteisopentadecanoyl phosphatidate cytidylyltransferase (modelB_rxn10224_c0)
   CTP + 1 2 dianteisopentadecanoyl sn glycerol 3 phosphate <=> PPi + H + CDP 1 2 dianteisopentadecanoylglycerol  (cytosol_0)
   Genes: fig|525362.3.peg.880

1383. anteisopentadecanoyl CDPdiacylglycerol serine O phosphatidyltransferase (modelB_rxn10230_c0)
   L Serine + CDP 1 2 dianteisopentadecanoylglycerol => CMP + 2 H + Dianteisopentadecanoylphosphatidylserine  (cytosol_0)
   Genes: fig|525362.3.peg.1231

1384. anteisopentadecanoyl phosphatidylserine decarboxylase (modelB_rxn10236_c0)
   2 H + Dianteisopentadecanoylphosphatidylserine <=> CO2 + Dianteisopentadecanoylphosphatidylethanolamine  (cytosol_0)
   Genes: fig|525362.3.peg.1232

1385. anteisopentadecanoyl CDPdiacylglycerol sn glycerol 3 phosphate 3 phosphatidyltransferase (modelB_rxn10263_c0)
   Glycerol 3 phosphate + CDP 1 2 dianteisopentadecanoylglycerol <=> CMP + Dianteisopentadecanoylphosphatidylglycerophosphate  (cytosol_0)
   Genes: fig|525362.3.peg.1246

1386. anteisopentadecanoyl Phosphatidylglycerophosphate phosphohydrolase (modelB_rxn10269_c0)
   H2O + Dianteisopentadecanoylphosphatidylglycerophosphate => Phosphate + H + Dianteisopentadecanoylphosphatidylglycerol  (cytosol_0)
   Genes: fig|525362.3.peg.1607

1387. CTP N methylethanolamine phosphate cytidylyltransferase (modelB_rxn02421_c0)
   CTP + N Methylethanolamine phosphate <=> PPi + CDP N methylethanolamine  (cytosol_0)
   Genes: (fig|525362.3.peg.582) or (fig|525362.3.peg.541) or (fig|525362.3.peg.27)

1388. UTP ammonia ligase ADP forming (modelB_rxn00410_c0)
   ATP + NH3 + UTP <=> ADP + Phosphate + CTP + 2 H  (cytosol_0)
   Genes: (fig|525362.3.peg.1889) or (fig|525362.3.peg.1864)

1389. CTP 3 deoxy D manno octulosonate cytidylyltransferase (modelB_rxn02405_c0)
   CTP + KDO => PPi + H + CMP KDO  (cytosol_0)
   Genes: fig|525362.3.peg.880

1390. CTP 2 C Methyl D erythritol 4 phosphate cytidylyltransferase (modelB_rxn03907_c0)
   CTP + 2 C methyl D erythritol4 phosphate <=> PPi + 4 cytidine5 diphospho 2 C methyl D erythritol  (cytosol_0)
   Genes: (fig|525362.3.peg.582) or (fig|525362.3.peg.541) or (fig|525362.3.peg.27)

1391. ATP 4 Cytidine 5 diphospho 2 C methyl D erythritol 2 phosphotransferase (modelB_rxn03908_c0)
   ATP + 4 cytidine5 diphospho 2 C methyl D erythritol <=> ADP + H + 2 phospho 4 cytidine5 diphospho 2 C methyl D erythritol  (cytosol_0)
   Genes: fig|525362.3.peg.1861

1392. CTP sn glycerol 3 phosphate cytidylyltransferase (modelB_rxn00621_c0)
   CTP + Glycerol 3 phosphate <=> PPi + CDPglycerol  (cytosol_0)
   Genes: fig|525362.3.peg.23

1393. isoheptadecanoyl lipoteichoic acid synthesis n24 linked unsubstituted (modelB_rxn10292_c0)
   24 CDPglycerol + Diglucosyl 1 2 diisoheptadecanoylglycerol => 24 CMP + 24 H + Isoheptadecanoyllipoteichoic acid n24 linked unsubstituted  (cytosol_0)
   Genes: unknown gene

1394. isoheptadecanoyl lipoteichoic acid synthesis n24 linked N acetylglucosamine substituted (modelB_rxn10310_c0)
   24 UDP N acetylglucosamine + Isoheptadecanoyllipoteichoic acid n24 linked unsubstituted => 24 UDP + Isoheptadecanoyllipoteichoic acid n24 linked N acetyl D glucosamine  (cytosol_0)
   Genes: unknown gene

1395. isoheptadecanoyl lipoteichoic acid synthesis n24 linked glucose substituted (modelB_rxn10301_c0)
   24 UDP glucose + Isoheptadecanoyllipoteichoic acid n24 linked unsubstituted => 24 UDP + Isoheptadecanoyllipoteichoic acid n24 linked glucose substituted  (cytosol_0)
   Genes: unknown gene

1396. anteisoheptadecanoyl lipoteichoic acid synthesis n24 linked unsubstituted (modelB_rxn10293_c0)
   24 CDPglycerol + Diglucosyl 1 2 dianteisoheptadecanoylglycerol => 24 CMP + 24 H + Anteisoheptadecanoyllipoteichoic acid n24 linked unsubstituted  (cytosol_0)
   Genes: unknown gene

1397. anteisoheptadecanoyl lipoteichoic acid synthesis n24 linked glucose substituted (modelB_rxn10302_c0)
   24 UDP glucose + Anteisoheptadecanoyllipoteichoic acid n24 linked unsubstituted => 24 UDP + Anteisoheptadecanoyllipoteichoic acid n24 linked glucose substituted  (cytosol_0)
   Genes: unknown gene

1398. anteisoheptadecanoyl lipoteichoic acid synthesis n24 linked N acetylglucosamine substituted (modelB_rxn10311_c0)
   24 UDP N acetylglucosamine + Anteisoheptadecanoyllipoteichoic acid n24 linked unsubstituted => 24 UDP + Anteisoheptadecanoyllipoteichoic acid n24 linked N acetyl D glucosamine  (cytosol_0)
   Genes: unknown gene

1399. stearoyl lipoteichoic acid synthesis n24 linked unsubstituted (modelB_rxn10291_c0)
   24 CDPglycerol + Diglucosyl 1 2 distearoylglycerol => 24 CMP + 24 H + Stearoyllipoteichoic acid n24 linked unsubstituted  (cytosol_0)
   Genes: unknown gene

1400. stearoyl lipoteichoic acid synthesis n24 linked glucose substituted (modelB_rxn10300_c0)
   24 UDP glucose + Stearoyllipoteichoic acid n24 linked unsubstituted => 24 UDP + Stearoyllipoteichoic acid n24 linked glucose substituted  (cytosol_0)
   Genes: unknown gene

1401. stearoyl lipoteichoic acid synthesis n24 linked N acetylglucosamine substituted (modelB_rxn10309_c0)
   24 UDP N acetylglucosamine + Stearoyllipoteichoic acid n24 linked unsubstituted => 24 UDP + Stearoyllipoteichoic acid n24 linked N acetyl D glucosamine  (cytosol_0)
   Genes: unknown gene

1402. CDP diacylglycerol synthetase n C18 1 (modelB_rxn08312_c0)
   CTP + 1 2 dioctadec 11 enoyl sn glycerol 3 phosphate <=> PPi + H + CDP 1 2 dioctadec 11 enoylglycerol  (cytosol_0)
   Genes: fig|525362.3.peg.880

1403. Phosphatidylglycerol synthase n C18 1 (modelB_rxn09114_c0)
   Glycerol 3 phosphate + CDP 1 2 dioctadec 11 enoylglycerol <=> CMP + Phosphatidylglycerophosphate dioctadec 11 enoyl  (cytosol_0)
   Genes: fig|525362.3.peg.1246

1404. phosphatidylglycerol phosphate phosphatase periplasm n C18 1 (modelB_rxn09107_c0)
   H2O + Phosphatidylglycerophosphate dioctadec 11 enoyl => Phosphate + H + Phosphatidylglycerol dioctadec 11 enoyl  (cytosol_0)
   Genes: fig|525362.3.peg.1607

1405. Phosphatidylserine syntase n C18 1 (modelB_rxn09211_c0)
   L Serine + CDP 1 2 dioctadec 11 enoylglycerol => CMP + 2 H + phosphatidylserine dioctadec 11 enoyl  (cytosol_0)
   Genes: fig|525362.3.peg.1231

1406. Phosphatidylserine decarboxylase n C18 1 (modelB_rxn09203_c0)
   2 H + phosphatidylserine dioctadec 11 enoyl <=> CO2 + phosphatidylethanolamine dioctadec 11 enoyl  (cytosol_0)
   Genes: fig|525362.3.peg.1232

1407. CDP diacylglycerol synthetase n C16 0 (modelB_rxn08309_c0)
   CTP + 1 2 dihexadecanoyl sn glycerol 3 phosphate <=> PPi + H + CDP 1 2 dihexadecanoylglycerol  (cytosol_0)
   Genes: fig|525362.3.peg.880

1408. Phosphatidylglycerol synthase n C16 0 (modelB_rxn09111_c0)
   Glycerol 3 phosphate + CDP 1 2 dihexadecanoylglycerol <=> CMP + Phosphatidylglycerophosphate dihexadecanoyl  (cytosol_0)
   Genes: fig|525362.3.peg.1246

1409. phosphatidylglycerol phosphate phosphatase periplasm n C16 0 (modelB_rxn09104_c0)
   H2O + Phosphatidylglycerophosphate dihexadecanoyl => Phosphate + H + Phosphatidylglycerol dihexadecanoyl  (cytosol_0)
   Genes: fig|525362.3.peg.1607

1410. Phosphatidylserine syntase n C16 0 (modelB_rxn09208_c0)
   L Serine + CDP 1 2 dihexadecanoylglycerol => CMP + 2 H + phosphatidylserine dihexadecanoyl  (cytosol_0)
   Genes: fig|525362.3.peg.1231

1411. Phosphatidylserine decarboxylase n C16 0 (modelB_rxn09200_c0)
   2 H + phosphatidylserine dihexadecanoyl <=> CO2 + phosphatidylethanolamine dihexadecanoyl  (cytosol_0)
   Genes: fig|525362.3.peg.1232

1412. isopentadecanoyl phosphatidate cytidylyltransferase (modelB_rxn10223_c0)
   CTP + 1 2 diisopentadecanoyl sn glycerol 3 phosphate <=> PPi + H + CDP 1 2 diisopentadecanoylglycerol  (cytosol_0)
   Genes: fig|525362.3.peg.880

1413. isopentadecanoyl CDPdiacylglycerol sn glycerol 3 phosphate 3 phosphatidyltransferase (modelB_rxn10262_c0)
   Glycerol 3 phosphate + CDP 1 2 diisopentadecanoylglycerol <=> CMP + Diisopentadecanoylphosphatidylglycerophosphate  (cytosol_0)
   Genes: fig|525362.3.peg.1246

1414. isopentadecanoyl Phosphatidylglycerophosphate phosphohydrolase (modelB_rxn10268_c0)
   H2O + Diisopentadecanoylphosphatidylglycerophosphate => Phosphate + H + Diisopentadecanoylphosphatidylglycerol  (cytosol_0)
   Genes: fig|525362.3.peg.1607

1415. isopentadecanoyl CDPdiacylglycerol serine O phosphatidyltransferase (modelB_rxn10229_c0)
   L Serine + CDP 1 2 diisopentadecanoylglycerol => CMP + 2 H + Diisopentadecanoylphosphatidylserine  (cytosol_0)
   Genes: fig|525362.3.peg.1231

1416. isopentadecanoyl phosphatidylserine decarboxylase (modelB_rxn10235_c0)
   2 H + Diisopentadecanoylphosphatidylserine <=> CO2 + Diisopentadecanoylphosphatidylethanolamine  (cytosol_0)
   Genes: fig|525362.3.peg.1232

1417. isoheptadecanoyl phosphatidate cytidylyltransferase (modelB_rxn10220_c0)
   CTP + 1 2 diisoheptadecanoyl sn glycerol 3 phosphate <=> PPi + H + CDP 1 2 diisoheptadecanoylglycerol  (cytosol_0)
   Genes: fig|525362.3.peg.880

1418. isoheptadecanoyl CDPdiacylglycerol serine O phosphatidyltransferase (modelB_rxn10226_c0)
   L Serine + CDP 1 2 diisoheptadecanoylglycerol => CMP + 2 H + Diisoheptadecanoylphosphatidylserine  (cytosol_0)
   Genes: fig|525362.3.peg.1231

1419. isoheptadecanoyl phosphatidylserine decarboxylase (modelB_rxn10232_c0)
   2 H + Diisoheptadecanoylphosphatidylserine <=> CO2 + Diisoheptadecanoylphosphatidylethanolamine  (cytosol_0)
   Genes: fig|525362.3.peg.1232

1420. isoheptadecanoyl CDPdiacylglycerol sn glycerol 3 phosphate 3 phosphatidyltransferase (modelB_rxn10259_c0)
   Glycerol 3 phosphate + CDP 1 2 diisoheptadecanoylglycerol <=> CMP + Diisoheptadecanoylphosphatidylglycerophosphate  (cytosol_0)
   Genes: fig|525362.3.peg.1246

1421. isoheptadecanoyl Phosphatidylglycerophosphate phosphohydrolase (modelB_rxn10265_c0)
   H2O + Diisoheptadecanoylphosphatidylglycerophosphate => Phosphate + H + Diisoheptadecanoylphosphatidylglycerol  (cytosol_0)
   Genes: fig|525362.3.peg.1607

1422. CDP diacylglycerol synthetase n C14 0 (modelB_rxn08307_c0)
   CTP + 1 2 ditetradecanoyl sn glycerol 3 phosphate <=> PPi + H + CDP 1 2 ditetradecanoylglycerol  (cytosol_0)
   Genes: fig|525362.3.peg.880

1423. Phosphatidylserine syntase n C14 0 (modelB_rxn09206_c0)
   L Serine + CDP 1 2 ditetradecanoylglycerol => CMP + 2 H + phosphatidylserine ditetradecanoyl  (cytosol_0)
   Genes: fig|525362.3.peg.1231

1424. Phosphatidylserine decarboxylase n C14 0 (modelB_rxn09198_c0)
   2 H + phosphatidylserine ditetradecanoyl <=> CO2 + phosphatidylethanolamine ditetradecanoyl  (cytosol_0)
   Genes: fig|525362.3.peg.1232

1425. Phosphatidylglycerol synthase n C14 0 (modelB_rxn09109_c0)
   Glycerol 3 phosphate + CDP 1 2 ditetradecanoylglycerol <=> CMP + Phosphatidylglycerophosphate ditetradecanoyl  (cytosol_0)
   Genes: fig|525362.3.peg.1246

1426. phosphatidylglycerol phosphate phosphatase periplasm n C14 0 (modelB_rxn09102_c0)
   H2O + Phosphatidylglycerophosphate ditetradecanoyl => Phosphate + H + Phosphatidylglycerol ditetradecanoyl  (cytosol_0)
   Genes: fig|525362.3.peg.1607

1427. hydrogen carbonate L glutamine amido ligase ADP forming carbamate phosphorylating (modelB_rxn00414_c0)
   H2O + 2 ATP + L Glutamine + H2CO3 => 2 ADP + Phosphate + L Glutamate + 2 H + Carbamoylphosphate  (cytosol_0)
   Genes: (fig|525362.3.peg.945) and (fig|525362.3.peg.946)

1428. Carbon dioxide ammonia ligase ADP forming carbamate phosphorylating (modelB_rxn00113_c0)
   H2O + 2 ATP + CO2 + NH3 <=> 2 ADP + Phosphate + 3 H + Carbamoylphosphate  (cytosol_0)
   Genes: fig|525362.3.peg.1889

1429. carbamoyl phosphate N2 acetyl L ornithine carbamoyltransferase (modelB_rxn05012_c0)
   Carbamoylphosphate + N Acetylornithine => Phosphate + H + N Acetyl L citrulline  (cytosol_0)
   Genes: fig|525362.3.peg.1900

1430. 5 Phosphoribosylformylglycinamide L glutamine amido ligase ADP forming (modelB_rxn03084_c0)
   H2O + ATP + L Glutamine + N Formyl GAR => ADP + Phosphate + L Glutamate + H + 5 Phosphoribosylformylglycinamidine  (cytosol_0)
   Genes: (fig|525362.3.peg.1212) and (fig|525362.3.peg.1210) and (fig|525362.3.peg.1211)

1431. 2 Formamido N1 5 phosphoribosylacetamidine cyclo ligase ADP forming (modelB_rxn02937_c0)
   ATP + 5 Phosphoribosylformylglycinamidine <=> ADP + Phosphate + H + AIR  (cytosol_0)
   Genes: (fig|525362.3.peg.1208) or (fig|525362.3.peg.1208)

1432. Pyridoxal 5 phosphate synthase (modelB_rxn05144_c0)
   L Glutamine + Glyceraldehyde3 phosphate + D Ribulose5 phosphate => 3 H2O + Phosphate + Pyridoxal phosphate + L Glutamate + H  (cytosol_0)
   Genes: unknown gene

1433. ATP pyridoxal 5 phosphotransferase (modelB_rxn00124_c0)
   ATP + Pyridoxal <=> ADP + Pyridoxal phosphate + H  (cytosol_0)
   Genes: (fig|525362.3.peg.474) or (fig|525362.3.peg.567)

1434. acetyl CoA oxaloacetate C acetyltransferase thioester hydrolysing (modelB_rxn00256_c0)
   H2O + Acetyl CoA + Oxaloacetate => CoA + H + Citrate  (cytosol_0)
   Genes: fig|525362.3.peg.1682

1435. citrate hydroxymutase (modelB_rxn00973_c0)
   Citrate <=> Isocitrate  (cytosol_0)
   Genes: unknown genes and (fig|525362.3.peg.1681)

1436. Isocitrate NADP oxidoreductase (modelB_rxn01387_c0)
   NADP + Isocitrate <=> NADPH + H + Oxalosuccinate  (cytosol_0)
   Genes: fig|525362.3.peg.1684

1437. oxalosuccinate carboxy lyase 2 oxoglutarate forming (modelB_rxn00199_c0)
   H + Oxalosuccinate => CO2 + 2 Oxoglutarate  (cytosol_0)
   Genes: fig|525362.3.peg.1684

1438. isocitrate hydro lyase cis aconitate forming (modelB_rxn01388_c0)
   Isocitrate <=> H2O + cis Aconitate  (cytosol_0)
   Genes: unknown gene and (fig|525362.3.peg.1681)

1439. citrate hydro lyase cis aconitate forming (modelB_rxn00974_c0)
   Citrate <=> H2O + cis Aconitate  (cytosol_0)
   Genes: unknown gene and (fig|525362.3.peg.1681)

1440. D glucosamine 6 phosphate aminohydrolase ketol isomerizing (modelB_rxn00552_c0)
   H2O + D Glucosamine phosphate => NH3 + D fructose 6 phosphate  (cytosol_0)
   Genes: fig|525362.3.peg.234

1441. ATP D fructose 6 phosphate 1 phosphotransferase (modelB_rxn00545_c0)
   ATP + D fructose 6 phosphate <=> ADP + H + D fructose 1 6 bisphosphate  (cytosol_0)
   Genes: (fig|525362.3.peg.842) or ((fig|525362.3.peg.491) or (fig|525362.3.peg.1220))

1442. ATP D fructose 1 phosphate 6 phosphotransferase (modelB_rxn01492_c0)
   ATP + D fructose 1 phosphate <=> ADP + H + D fructose 1 6 bisphosphate  (cytosol_0)
   Genes: (unknown gene and (fig|525362.3.peg.520)) or (fig|525362.3.peg.1281)

1443. UTP D fructose 6 phosphate 1 phosphotransferase (modelB_rxn00556_c0)
   UTP + D fructose 6 phosphate <=> UDP + H + D fructose 1 6 bisphosphate  (cytosol_0)
   Genes: (fig|525362.3.peg.491) or (fig|525362.3.peg.1220)

1444. D Fructose 1 6 bisphosphate 1 phosphohydrolase (modelB_rxn00549_c0)
   H2O + D fructose 1 6 bisphosphate => Phosphate + D fructose 6 phosphate  (cytosol_0)
   Genes: fig|525362.3.peg.1751

1445. D allulose 6 phosphate 3 epimerase (modelB_rxn08118_c0)
   Allulose 6 phosphate <=> H + D fructose 6 phosphate  (cytosol_0)
   Genes: fig|525362.3.peg.540

1446. beta D Glucose 6 phosphate ketol isomerase (modelB_rxn02380_c0)
   beta D Glucose 6 phosphate <=> D fructose 6 phosphate  (cytosol_0)
   Genes: fig|525362.3.peg.378

1447. ADP D fructose 6 phosphate 1 phosphotransferase (modelB_rxn04043_c0)
   ADP + D fructose 6 phosphate <=> AMP + 2 H + D fructose 1 6 bisphosphate  (cytosol_0)
   Genes: fig|525362.3.peg.262

1448. ATP D fructose 6 phosphotransferase (modelB_rxn00547_c0)
   ATP + D Fructose <=> ADP + H + D fructose 6 phosphate  (cytosol_0)
   Genes: fig|525362.3.peg.621

1449. D fructose 6 phosphate D erythrose 4 phosphate lyase adding phosphate acetyl phosphate forming (modelB_rxn00548_c0)
   Phosphate + D fructose 6 phosphate => H2O + Acetylphosphate + D Erythrose4 phosphate  (cytosol_0)
   Genes: fig|525362.3.peg.218

1450. D erythrose 4 phosphate NAD oxidoreductase (modelB_rxn01331_c0)
   H2O + NAD + D Erythrose4 phosphate => NADH + 2 H + 4 Phosphoerythronate  (cytosol_0)
   Genes: fig|525362.3.peg.1734

1451. D mannose 6 phosphate aldose ketose isomerase (modelB_rxn00559_c0)
   D mannose 6 phosphate <=> D fructose 6 phosphate  (cytosol_0)
   Genes: fig|525362.3.peg.1351

1452. D glucose 6 phosphate aldose ketose isomerase (modelB_rxn00558_c0)
   D glucose 6 phosphate <=> D fructose 6 phosphate  (cytosol_0)
   Genes: fig|525362.3.peg.378

1453. D Glucosamine 1 phosphate 1 6 phosphomutase (modelB_rxn01485_c0)
   D Glucosamine1 phosphate <=> D Glucosamine phosphate  (cytosol_0)
   Genes: (fig|525362.3.peg.420) or (fig|525362.3.peg.1721)

1454. 2 Deoxyguanosine 5 triphosphate oxydized thioredoxin 2 oxidoreductase (modelB_rxn05234_c0)
   GTP + trdrd => H2O + dGTP + trdox  (cytosol_0)
   Genes: fig|525362.3.peg.1273

1455. dGTP triphosphohydrolase (modelB_rxn01352_c0)
   H2O + dGTP <=> Deoxyguanosine + Triphosphate  (cytosol_0)
   Genes: fig|525362.3.peg.1886

1456. ATP deoxyguanosine 5 phosphotransferase (modelB_rxn01444_c0)
   ATP + Deoxyguanosine <=> ADP + H + dGMP  (cytosol_0)
   Genes: (((fig|525362.3.peg.491) or (fig|525362.3.peg.1220)) and ((fig|525362.3.peg.491) or (fig|525362.3.peg.1220))) or ((fig|525362.3.peg.491) or (fig|525362.3.peg.1220))

1457. ATP dGMP phosphotransferase (modelB_rxn01509_c0)
   ATP + H + dGMP <=> ADP + dGDP  (cytosol_0)
   Genes: ((fig|525362.3.peg.1500) or (fig|525362.3.peg.631)) or ((fig|525362.3.peg.1500) or (fig|525362.3.peg.631))

1458. dGTP cytidine 5 phosphotransferase (modelB_rxn01510_c0)
   dGTP + Cytidine <=> CMP + H + dGDP  (cytosol_0)
   Genes: fig|525362.3.peg.1550

1459. adenylate kinase Inorganic triphosphate (modelB_rxn10052_c0)
   AMP + Triphosphate <=> ADP + PPi  (cytosol_0)
   Genes: fig|525362.3.peg.1941

1460. O acetyl L homoserine acetate lyase L homocysteine forming (modelB_rxn06078_c0)
   H2S2O3 + O Acetyl L homoserine + trdrd => Acetate + H + Sulfite + Homocysteine + trdox  (cytosol_0)
   Genes: fig|525362.3.peg.143

1461. 2 Deoxyadenosine 5 diphosphate oxidized thioredoxin 2 oxidoreductase (modelB_rxn05231_c0)
   ADP + trdrd => H2O + dADP + trdox  (cytosol_0)
   Genes: (fig|525362.3.peg.18) and (fig|525362.3.peg.19) and (fig|525362.3.peg.17)

1462. Guanylate kinase (modelB_rxn09562_c0)
   H + dATP + GMP <=> GDP + dADP  (cytosol_0)
   Genes: (fig|525362.3.peg.1500) or (fig|525362.3.peg.631)

1463. dATP cytidine 5 phosphotransferase (modelB_rxn01128_c0)
   dATP + Cytidine <=> CMP + H + dADP  (cytosol_0)
   Genes: fig|525362.3.peg.1550

1464. ATP dAMP phosphotransferase (modelB_rxn01127_c0)
   ATP + H + dAMP <=> ADP + dADP  (cytosol_0)
   Genes: fig|525362.3.peg.1941

1465. 2 Deoxyuridine 5 triphosphate oxydized thioredoxin 2 oxidoreductase (modelB_rxn05236_c0)
   UTP + trdrd => H2O + dUTP + trdox  (cytosol_0)
   Genes: fig|525362.3.peg.1273

1466. dUTP cytidine 5 phosphotransferase (modelB_rxn01706_c0)
   dUTP + Cytidine <=> CMP + H + dUDP  (cytosol_0)
   Genes: fig|525362.3.peg.1550

1467. ATP dUMP phosphotransferase (modelB_rxn01517_c0)
   ATP + H + dUMP <=> ADP + dUDP  (cytosol_0)
   Genes: (fig|525362.3.peg.1500) or (fig|525362.3.peg.631)

1468. dUTP nucleotidohydrolase (modelB_rxn01519_c0)
   H2O + dUTP => PPi + 2 H + dUMP  (cytosol_0)
   Genes: (fig|525362.3.peg.2042) or (fig|525362.3.peg.1973)

1469. ATP deoxyuridine 5 phosphotransferase (modelB_rxn01518_c0)
   ATP + Deoxyuridine <=> ADP + H + dUMP  (cytosol_0)
   Genes: fig|525362.3.peg.1354